Beta oxidation of unsaturated fatty acids (n-7) (mitochondrial) in Homo sapiens
Subsystem of blankName (QuantitativeBiology/ai-hackathon-humangem), a genome-scale metabolic model of Homo sapiens. It holds 17 reactions and 12 genes.

reaction | equation | compartment | EC | gene rule | PMID
MAR03240 | (13Z)-eicosenoyl-CoA + FAD => FADH2 + trans,cis-2,13-eicosadienoyl-CoA | mitochondria | 1.3.8.7, 1.3.8.8, 1.3.8.9, 1.3.99.- | ACADVL or ACADL or ACADM or ACAD9 | -
MAR03241 | H2O + trans,cis-2,13-eicosadienoyl-CoA => 3(S)-hydroxy-13-cis-eicosenoyl-CoA | mitochondria | 4.2.1.17 | HADHA | -
MAR03242 | 3(S)-hydroxy-13-cis-eicosenoyl-CoA + NAD+ => 3-oxo-13-cis-eicosenoyl-CoA + H+ + NADH | mitochondria | 1.1.1.35, 1.1.1.211 | HSD17B10 and HADHA and HADH | -
MAR03243 | 3-oxo-13-cis-eicosenoyl-CoA + CoA => acetyl-CoA + cis-vaccenoyl-CoA | mitochondria | 2.3.1.16, 1.1.1.211 | HADHA and HADHB and ACAA2 | -
MAR03244 | cis-vaccenoyl-CoA + FAD => FADH2 + trans,cis-octadeca-2,11-dienoyl-CoA | mitochondria | 1.3.8.7, 1.3.8.8, 1.3.8.9, 1.3.99.- | ACADVL or ACADL or ACADM or ACAD9 | -
MAR03245 | H2O + trans,cis-octadeca-2,11-dienoyl-CoA => (S)-3-hydroxy-11-cis-octadecenoyl-CoA | mitochondria | 4.2.1.17 | HADHA | -
MAR03246 | (S)-3-hydroxy-11-cis-octadecenoyl-CoA + NAD+ => 3-oxo-11-cis-octadecenoyl-CoA + H+ + NADH | mitochondria | 1.1.1.35, 1.1.1.211 | HSD17B10 and HADHA and HADH | -
MAR03247 | 3-oxo-11-cis-octadecenoyl-CoA + CoA => acetyl-CoA + palmitoleoyl-CoA | mitochondria | 2.3.1.16, 1.1.1.211 | HADHA and HADHB and ACAA2 | -
MAR03250 | FAD + palmitoleoyl-CoA => FADH2 + trans,cis-hexadeca-2,9-dienoyl-CoA | mitochondria | 1.3.8.7, 1.3.8.8, 1.3.8.9, 1.3.99.- | ACADVL or ACADL or ACADM or ACAD9 | 1047780, 8973539, 11135616
MAR03252 | H2O + trans,cis-hexadeca-2,9-dienoyl-CoA => (S)-3-hydroxypalmitoleoyl-CoA | mitochondria | 4.2.1.17 | HADHA | 9920399, 10407780, 9568246, 7923814
MAR03254 | (S)-3-hydroxypalmitoleoyl-CoA + NAD+ => 3-oxopalmitoleoyl-CoA + H+ + NADH | mitochondria | 1.1.1.35, 1.1.1.211 | HSD17B10 and HADHA and HADH | 7923814, 8319713, 11427448, 9920399
MAR03256 | 3-oxopalmitoleoyl-CoA + CoA => (7Z)-tetradecenoyl-CoA + acetyl-CoA | mitochondria | 2.3.1.16, 1.1.1.211 | HADHA and HADHB and ACAA2 | 7923814, 9920399, 9568246
MAR03258 | (7Z)-tetradecenoyl-CoA + FAD => FADH2 + trans,cis-myristo-2,7-dienoyl-CoA | mitochondria | 1.3.8.7, 1.3.8.8, 1.3.8.9, 1.3.99.- | ACADVL or ACADL or ACADM or ACAD9 | 1047780, 8973539, 11135616
MAR03260 | H2O + trans,cis-myristo-2,7-dienoyl-CoA => cis-(3S)-hydroxytetradec-7-enoyl-CoA | mitochondria | 4.2.1.17 | HADHA | 9568246, 7923814, 9920399, 10407780
MAR03262 | cis-(3S)-hydroxytetradec-7-enoyl-CoA + NAD+ => 3-oxomyrist-7-enoyl-CoA + H+ + NADH | mitochondria | 1.1.1.35, 1.1.1.211 | HSD17B10 and HADHA and HADH | 8319713, 11427448, 9920399, 7923814
MAR03264 | 3-oxomyrist-7-enoyl-CoA + CoA => (5Z)-dodecenoyl-CoA + acetyl-CoA | mitochondria | 2.3.1.16, 1.1.1.211 | HADHA and HADHB and ACAA2 | 9920399, 9568246, 7923814
3-cis-Dodecenoyl-CoA delta3-cis-delta2-trans-isomerase | (2E)-dodecenoyl-CoA <=> (5Z)-dodecenoyl-CoA | mitochondria | 5.3.3.8, 5.3.3.- | ECH1 or ECI1 or ECI2 | 8486162

Genes: ACADVL, ACADL, ACADM, ACAD9, HADHA, HSD17B10, HADH, HADHB, ACAA2, ECH1, ECI1, ECI2